Synthesis and degradation of ketone bodies in an organism or community that the file does not name
Subsystem of Psychrobacter_sp_A1_bc48_testmultiplegenomes (TheMEMOLab/SalmonMicrobialGenomeAtlas_SMGA), a genome-scale metabolic model of an organism or community that the file does not name. It holds 3 reactions and 4 genes.
The model file names no subsystems; reactions are grouped by the subsystem or pathway that their identifiers have in BiGG, VMH, KEGG or MetaCyc, so a group may be only a fragment of its pathway.

reaction | equation | compartment | EC | gene rule | PMID
R_rxn00991: S 3 hydroxy 3 methylglutaryl CoA acetoacetate lyase acetyl CoA forming | Hydroxymethylglutaryl CoA ⇌ Acetyl-CoA + Acetoacetate | cytosol | 4.1.3.4 | Psychrobacter_sp._A1_bc48__testmultiplegenomes.RAST.CDS.663 | -
R_rxn00290: succinyl CoA acetoacetate CoA transferase | Succinyl-CoA + Acetoacetate ⇌ Acetoacetyl-CoA + Succinate | cytosol | 2.8.3.5 | Psychrobacter_sp._A1_bc48__testmultiplegenomes.RAST.CDS.1249 or Psychrobacter_sp._A1_bc48__testmultiplegenomes.RAST.CDS.1248 | -
R_rxn00992: 3 Hydroxybutanoate NAD plus oxidoreductase | NAD+ + (R)-3-Hydroxybutanoate ⇌ H+ + NADH + Acetoacetate | cytosol | 1.1.1.30 | Psychrobacter_sp._A1_bc48__testmultiplegenomes.RAST.CDS.1250 | -

Genes: Psychrobacter_sp._A1_bc48__testmultiplegenomes.RAST.CDS.1249, Psychrobacter_sp._A1_bc48__testmultiplegenomes.RAST.CDS.1248, Psychrobacter_sp._A1_bc48__testmultiplegenomes.RAST.CDS.663, Psychrobacter_sp._A1_bc48__testmultiplegenomes.RAST.CDS.1250